A KEGG organism pathway
Organism: Achromobacter sp. JD417 (Prokaryotes > Bacteria > Betaproteobacteria > Achromobacter)
Genes are placed on KEGG's reference pathway by orthology. The organism may not use every step.
Only part of this genome's gene assignments is listed here.

## Reactions
L-Glutamate => L-Glutamyl 5-phosphate. ATP + L-Glutamate <=> ADP + L-Glutamyl 5-phosphate (R00239, EC 2.7.2.11). Catalysed by glutamate 5-kinase: proB (LN047_26630).

This pathway is Carbapenem biosynthesis - Achromobacter sp. JD417.
KEGG pathway achj00332
Class: Metabolism > Biosynthesis of other secondary metabolites
